Path2Models BMID000000142000: Reactions with no subsystem (part 3 of 4)
Organism: Lactobacillus ruminis (strain ATCC 27782 / RF3)
484 reactions and 279 genes.

- H(+) + a cis,cis-delta5,17-3-oxo-C36:2-[acp] + NADPH ⇌ a cis,cis-delta5,17-3-hydroxyC36:2[acp] + NADP(+) in the intracellular. MNXR64058_i (EC 1.1.1.100), encoded by MetaCyc_GJVX_834_MONOMER or MetaCyc_GJVX_1465_MONOMER.
- H(+) + a cis,cis-delta17,35-3-oxo-C54:2-[acp] + NADPH ⇌ a cis,cis-delta17,35-3-hydroxyC54:2-[acp] + NADP(+) in the intracellular. MNXR64025_i (EC 1.1.1.100), encoded by MetaCyc_GJVX_834_MONOMER or MetaCyc_GJVX_1465_MONOMER.
- H(+) + 3alpha,12alpha-dihydroxy-7-oxo-5beta-cholanate + NADPH ⇌ 7-epicholate + NADP(+) in the intracellular. MNXR9994_i (EC 1.1.1.201), no gene assigned.
- H(+) + NADPH + a 3-oxo-decanoyl-[acp] ⇌ NADP(+) + an (R)-3-hydroxydecanoyl-[acp] in the intracellular. MNXR23871_i (EC 1.1.1.100), encoded by MetaCyc_GJVX_834_MONOMER or MetaCyc_GJVX_1465_MONOMER.
- H2O + a trans-Δ2-decenoyl-[acp] ⇌ an (R)-3-hydroxydecanoyl-[acp] in the intracellular. MNXR20342_i (EC 4.2.1.59), no gene assigned.
- 2 a biotinylated [BCCP monomer] ⇌ a biotinylated [BCCP dimer] in the intracellular. MNXR22800_i, no gene assigned.
- 2 H(+) + 2 a reduced cytochrome c-553 + pyruvate ⇌ 2 an oxidized cytochrome c-553 + (R)-lactate in the intracellular. MNXR61446_i (EC 1.1.2.5), encoded by MetaCyc_GJVX_863_MONOMER.
- pyruvate + an electron-transfer-related quinol ⇌ an electron-transfer-related quinone + (R)-lactate in the intracellular. MNXR49244_i (EC 1.1.5.-), encoded by MetaCyc_GJVX_863_MONOMER.
- H(+) + S-adenosyl-L-homocysteine + tRNA containing 5-methylaminomethyl-2-thiouridylate ⇌ S-adenosyl-L-methionine + a tRNA containing 5-aminomethyl-2-thiouridine in the intracellular. S-adenosyl-L-methionine:tRNA 5-methylaminomethyl-2-thiouridine methyltransferase (EC 2.1.1.61), encoded by MetaCyc_GJVX_1329_MONOMER.
- H(+) + 5-methylcytosine967 in 16S rRNA + S-adenosyl-L-homocysteine ⇌ cytosine967 in 16S rRNA + S-adenosyl-L-methionine in the intracellular. MNXR57390_i (EC 2.1.1.176), encoded by MetaCyc_GJVX_1271_MONOMER.
- S-adenosyl-L-methionine + a reduced flavodoxin + a [formate C acetyltransferase]-glycine ⇌ a [formate C acetyltransferase]-glycin -2-yl radical + a flavodoxin semiquinone + 5'-deoxyadenosine + L-methionine zwitterion in the intracellular. MNXR49917_i (EC 1.97.1.4), encoded by MetaCyc_GJVX_34_MONOMER.
- S-adenosyl-L-methionine + an inactive ribonucleoside triphosphate reductase ⇌ an active ribonucleoside triphosphate reductase + 5'-deoxyadenosine + L-methionine zwitterion in the intracellular. MNXR20781_i (EC 1.97.1.-), encoded by MetaCyc_GJVX_812_MONOMER.
- H2O + gly-met ⇌ glycine + L-methionine zwitterion in the intracellular. MNXR63965_i (EC 3.4.13.18), encoded by MetaCyc_GJVX_175_MONOMER.
- L-proline + glycine ⇌ Gly-Pro + H2O in the intracellular. MNXR55045_i (EC 3.4.11.2, 3.4.13.18, 3.4.13.9, 3.4.24.54), encoded by MetaCyc_GJVX_175_MONOMER.
- H2O + 4-hydroxy-2-nonenal-[Cys-Gly] conjugate ⇌ glycine + 4-hydroxy-2-nonenal-[L-Cys] conjugate in the intracellular. MNXR63160_i (EC 3.4.11.2), encoded by MetaCyc_GJVX_1176_MONOMER.
- S-alkyl-L-cysteine + glycine ⇌ a [Cys-Gly]-S-conjugate + H2O in the intracellular. MNXR36124_i (EC 3.4.11.2), encoded by MetaCyc_GJVX_1176_MONOMER.
- H2O + gly-asn ⇌ L-asparagine zwitterion + glycine in the intracellular. MNXR63971_i (EC 3.4.13.18), encoded by MetaCyc_GJVX_175_MONOMER.
- H2O + Asn-tRNA(Asn) ⇌ 2 H(+) + L-asparagine zwitterion + tRNA(Asn) in the intracellular. MNXR62606_i (EC 3.1.1.29), encoded by MetaCyc_GJVX_363_MONOMER.
- thioredoxin + a protein-L-methionine-(S)-S-oxide ⇌ thioredoxin disulfide + H2O + L-methionine zwitterion in the intracellular. MNXR63596_i (EC 1.8.4.11), encoded by MetaCyc_GJVX_1214_MONOMER.
- thioredoxin + a protein-L-methionine-(R)-S-oxide ⇌ thioredoxin disulfide + H2O + L-methionine zwitterion in the intracellular. MNXR61474_i (EC 1.8.4.12), encoded by MetaCyc_GJVX_1214_MONOMER.
- H(+) + acetate + L-methionine zwitterion ⇌ methanethiol + O-acetyl-L-homoserine zwitterion in the intracellular. O-acetyl-L-homoserine:methanethiol 3-amino-3-carboxypropyltransferase (EC 2.5.1.49, 4.2.99.10), encoded by MetaCyc_GJVX_1742_MONOMER.
- 1-methylthio-xylulose 5-phosphate: C6H11O7PS + 2 H(+) ⇌ 1-deoxy-D-xylulose 5-phosphate(2-) + methanethiol in the intracellular. RXN-14007, no gene assigned.
- H2O + a protein with N-terminal methionine ⇌ L-methionine zwitterion + a peptide in the intracellular. MNXR61744_i (EC 3.4.11.18), encoded by MetaCyc_GJVX_712_MONOMER.
- 2 H(+) + an epoxyqueuosine34 in tRNA + adenine + L-methionine zwitterion ⇌ a 7-aminomethyl-7-deazaguanosine34 in tRNA + S-adenosyl-L-methionine in the intracellular. MNXR24120_i (EC 2.4.99.17), encoded by MetaCyc_GJVX_1473_MONOMER.
- 7-ammoniomethyl-7-deazaguanine + a guanine34 in tRNA ⇌ a 7-aminomethyl-7-deazaguanosine34 in tRNA + guanine in the intracellular. MNXR63854_i (EC 2.4.2.29), encoded by MetaCyc_GJVX_1472_MONOMER.
- H2O + guanosine ⇌ aldehydo-D-ribose + guanine in the intracellular. MNXR24172_i (EC 3.2.2.1), encoded by MetaCyc_GJVX_1992_MONOMER.
- beta-D-ribose ⇌ aldehydo-D-ribose in the intracellular. MNXR24255_i, no gene assigned.
- H2O + adenosine ⇌ adenine + aldehydo-D-ribose in the intracellular. MNXR20082_i (EC 3.2.2.7), encoded by MetaCyc_GJVX_277_MONOMER.
- H(+) + ADP + D-ribose 5-phosphate ⇌ aldehydo-D-ribose + ATP in the intracellular. MNXR62118_i (EC 2.7.1.15), encoded by MetaCyc_GJVX_1545_MONOMER.
- H2O + cytidine ⇌ aldehydo-D-ribose + cytosine in the intracellular. MNXR5507_i (EC 3.2.2.-), no gene assigned.
- H2O + uridine ⇌ uracil + aldehydo-D-ribose in the intracellular. MNXR6175_i (EC 3.2.2.3), encoded by MetaCyc_GJVX_277_MONOMER.
- uracil + an AP(apurinic or apyrimidinic) site created by glycosylic bond cleavage ⇌ a DNA with uracil in the intracellular. MNXR24137_i (EC 3.2.2.27), encoded by MetaCyc_GJVX_688_MONOMER.
- H(+) + S-adenosyl-L-homocysteine + N1-methylguanine9 in tRNA ⇌ guanine9 in tRNA + S-adenosyl-L-methionine in the intracellular. MNXR57541_i (EC 2.1.1.221), encoded by MetaCyc_GJVX_1250_MONOMER.
- H(+) + S-adenosyl-L-homocysteine + N1-methylguanine37 in tRNA ⇌ guanine37 in tRNA + S-adenosyl-L-methionine in the intracellular. MNXR57540_i (EC 2.1.1.228), encoded by MetaCyc_GJVX_1250_MONOMER.
- H(+) + S-adenosyl-L-homocysteine + a tRNA containing 5-methyluridine54 ⇌ S-adenosyl-L-methionine + a tRNA uridine54 in the intracellular. MNXR64212_i (EC 2.1.1.35), encoded by MetaCyc_GJVX_546_MONOMER or MetaCyc_GJVX_718_MONOMER.
- S-adenosyl-L-homocysteine + a methylated methyl acceptor ⇌ S-adenosyl-L-methionine + a demethylated methyl acceptor in the intracellular. MNXR49698_i (EC 2.1.1.-), no gene assigned.
- S-adenosyl-L-methionine + peptidyl-glutamate ⇌ a protein-L-glutamate--O5-methyl-ester + S-adenosyl-L-homocysteine in the intracellular. MNXR61903_i (EC 2.1.1.80), encoded by MetaCyc_GJVX_1659_MONOMER.
- S-adenosyl-L-homocysteine + N7-methylguanine46 in tRNA ⇌ guanine46 in tRNA + S-adenosyl-L-methionine in the intracellular. MNXR24845_i (EC 2.1.1.33), encoded by MetaCyc_GJVX_1149_MONOMER.
- H(+) + S-adenosyl-L-homocysteine + a phospholipid cyclopropane fatty acid ⇌ a phospholipid olefinic fatty acid + S-adenosyl-L-methionine in the intracellular. S-Adenosyl-L-methionine:unsaturated-phospholipid methyltransferase (cyclizing) (EC 2.1.1.79), encoded by MetaCyc_GJVX_332_MONOMER.
- protein polypeptide chain ⇌ a peptide in the intracellular. MNXR61742_i (EC 3.4.11.15, 3.4.11.20, 3.4.11.21, 3.4.11.3, 3.4.11.6, 3.4.18.1, 3.4.21.-, 3.4.21.1, 3.4.21.10, 3.4.21.100, 3.4.21.102, 3.4.21.103, 3.4.21.106, 3.4.21.107, 3.4.21.108, 3.4.21.109, 3.4.21.112, 3.4.21.117, 3.4.21.118, 3.4.21.12, 3.4.21.19, 3.4.21.2, 3.4.21.20, 3.4.21.25, 3.4.21.26, 3.4.21.3, 3.4.21.34, 3.4.21.35, 3.4.21.36, 3.4.21.37, 3.4.21.39, 3.4.21.4, 3.4.21.48, 3.4.21.49, 3.4.21.50, 3.4.21.53, 3.4.21.57, 3.4.21.59, 3.4.21.61, 3.4.21.62, 3.4.21.63, 3.4.21.64, 3.4.21.65, 3.4.21.66, 3.4.21.67, 3.4.21.70, 3.4.21.71, 3.4.21.76, 3.4.21.78, 3.4.21.79, 3.4.21.80, 3.4.21.81, 3.4.21.82, 3.4.21.90, 3.4.21.91, 3.4.21.92, 3.4.21.93, 3.4.21.94, 3.4.21.96, 3.4.21.97, 3.4.21.99, 3.4.22.1, 3.4.22.10, 3.4.22.15, 3.4.22.16, 3.4.22.2, 3.4.22.25, 3.4.22.27, 3.4.22.3, 3.4.22.30, 3.4.22.31, 3.4.22.32, 3.4.22.33, 3.4.22.34, 3.4.22.35, 3.4.22.37, 3.4.22.38, 3.4.22.39, 3.4.22.41, 3.4.22.42, 3.4.22.43, 3.4.22.44, 3.4.22.46, 3.4.22.47, 3.4.22.48, 3.4.22.50, 3.4.22.51, 3.4.22.52, 3.4.22.6, 3.4.22.67, 3.4.22.7, 3.4.22.8, 3.4.23.1, 3.4.23.12, 3.4.23.16, 3.4.23.18, 3.4.23.19, 3.4.23.2, 3.4.23.20, 3.4.23.21, 3.4.23.22, 3.4.23.23, 3.4.23.24, 3.4.23.25, 3.4.23.26, 3.4.23.28, 3.4.23.29, 3.4.23.3, 3.4.23.30, 3.4.23.31, 3.4.23.32, 3.4.23.34, 3.4.23.40, 3.4.23.41, 3.4.23.42, 3.4.23.44, 3.4.23.47, 3.4.23.49, 3.4.23.5, 3.4.24.1, 3.4.24.11, 3.4.24.12, 3.4.24.15, 3.4.24.17, 3.4.24.18, 3.4.24.20, 3.4.24.21, 3.4.24.22, 3.4.24.23, 3.4.24.24, 3.4.24.25, 3.4.24.26, 3.4.24.27, 3.4.24.28, 3.4.24.29, 3.4.24.30, 3.4.24.31, 3.4.24.33, 3.4.24.34, 3.4.24.35, 3.4.24.36, 3.4.24.37, 3.4.24.38, 3.4.24.39, 3.4.24.40, 3.4.24.41, 3.4.24.42, 3.4.24.43, 3.4.24.44, 3.4.24.45, 3.4.24.46, 3.4.24.47, 3.4.24.48, 3.4.24.49, 3.4.24.50, 3.4.24.51, 3.4.24.52, 3.4.24.53, 3.4.24.54, 3.4.24.6, 3.4.24.60, 3.4.24.61, 3.4.24.62, 3.4.24.63, 3.4.24.65, 3.4.24.66, 3.4.24.67, 3.4.24.69, 3.4.24.72, 3.4.24.73, 3.4.24.74, 3.4.24.78, 3.4.24.81, 3.4.24.83, 3.4.24.85, 3.4.25.1, 5.3.4.1), encoded by MetaCyc_GJVX_1310_MONOMER or MetaCyc_GJVX_47_MONOMER or MetaCyc_GJVX_794_MONOMER.
- L-proline + a peptide ⇌ a L-prolyl peptide + H2O in the intracellular. MNXR61747_i (EC 3.4.11.5), encoded by MetaCyc_GJVX_49_MONOMER.
- H2O + protein polypeptide chain ⇌ an L-amino acid + a peptide in the intracellular. MNXR61741_i (EC 3.4.11.-, 3.4.11.13, 3.4.11.22, 3.4.11.23), encoded by MetaCyc_GJVX_419_MONOMER.
- H2O + dipeptide ⇌ an L-amino acid in the intracellular. MNXR61749_i (EC 3.4.13.17, 3.4.13.18, 3.4.13.4, 3.4.13.5), encoded by MetaCyc_GJVX_175_MONOMER.
- L-proline + an L-amino acid ⇌ a dipeptide with proline at carboxy terminal + H2O in the intracellular. MNXR36926_i (EC 3.4.13.9), encoded by MetaCyc_GJVX_877_MONOMER.
- H2O + a peptide ⇌ an L-amino acid + a peptide in the intracellular. MNXR61739_i (EC 3.4.11.1, 3.4.11.14, 3.4.11.16, 3.4.11.9, 3.4.16.5, 3.4.17.1, 3.4.17.18, 3.4.17.19), encoded by MetaCyc_GJVX_419_MONOMER or MetaCyc_GJVX_1549_MONOMER.
- an L-amino acid + a peptide ⇌ a peptide in the intracellular. MNXR61740_i (EC 3.4.11.10, 3.4.11.24), encoded by MetaCyc_GJVX_167_MONOMER or MetaCyc_GJVX_708_MONOMER.
- H2O + peptidoglycan ⇌ N-acetylmuramate + a peptide in the intracellular. MNXR61806_i (EC 3.4.24.32, 3.5.1.28), encoded by MetaCyc_GJVX_903_MONOMER or MetaCyc_GJVX_2049_MONOMER.
- H2O + a O-sialoglycoprotein ⇌ a peptide in the intracellular. MNXR61809_i (EC 3.4.24.57), encoded by MetaCyc_GJVX_633_MONOMER.
- H2O + a peptide with a leader sequence ⇌ a leader sequence + a peptide in the intracellular. MNXR61786_i (EC 3.4.21.89), encoded by MetaCyc_GJVX_998_MONOMER or MetaCyc_GJVX_1018_MONOMER.
- H2O + protein polypeptide chain ⇌ a peptide + dipeptide in the intracellular. MNXR61754_i (EC 3.4.14.11), encoded by MetaCyc_GJVX_179_MONOMER.
- H2O + tripeptide ⇌ an L-amino acid + dipeptide in the intracellular. MNXR61746_i (EC 3.4.11.4), encoded by MetaCyc_GJVX_1093_MONOMER.
- H(+) + thioredoxin + trioxidosulfanidosulfate(1-) + O-acetyl-L-serine zwitterion ⇌ thioredoxin disulfide + acetate + L-cysteine zwitterion + HSO(3)(-) in the intracellular. O3-acetyl-L-serine:thiosulfate 2-amino-2-carboxyethyltransferase (reducing, L-cysteine-forming) (EC 2.5.1.47, 2.5.1.49, 4.2.99.8), encoded by cysK [LRC_00280] or LRC_RS08670 [LRC_16680].
- citrate ⇌ acetate + oxaloacetate in the intracellular. citrate oxaloacetate-lyase (forming acetate from the pro-S carboxymethyl group of citrate) (EC 4.1.3.6), encoded by LRC_RS03195 [LRC_05950] or MetaCyc_GJVX_92_MONOMER.
- citrate + a [citrate-lyase] (acetyl form) ⇌ a [citrate-lyase] (citryl form) + acetate in the intracellular. MNXR20229_i (EC 2.8.3.10), encoded by MetaCyc_GJVX_92_MONOMER.
- oxaloacetate + a [citrate-lyase] (acetyl form) ⇌ a [citrate-lyase] (citryl form) in the intracellular. MNXR20228_i (EC 4.1.3.34), encoded by MetaCyc_GJVX_92_MONOMER.
- 2 H(+) + acetate + L-selenocysteine zwitterion ⇌ H(+) + O-acetyl-L-serine zwitterion + hydrogen selenide in the intracellular. O3-Acetyl-L-serine acetate-lyase (adding hydrogen sulfide) (EC 2.5.1.47), encoded by MetaCyc_GJVX_28_MONOMER.
- acetate + ATP + a [citrate-lyase] (thiol form) ⇌ diphosphate(3-) + AMP + a [citrate-lyase] (acetyl form) in the intracellular. MNXR20224_i (EC 6.2.1.22), no gene assigned.
- S-acetylphosphopantotheine(2-) + a [citrate-lyase] (thiol form) ⇌ D-pantetheine 4'-phosphate + a [citrate-lyase] (acetyl form) in the intracellular. MNXR19391_i (EC 2.3.1.49), no gene assigned.
- 6 H2O + a [citrate-lyase] (acetyl form) ⇌ 6 acetate + a [citrate-lyase] (thiol form) in the intracellular. MNXR20227_i (EC 3.1.2.16), no gene assigned.
- H(+) + a 1,2-diacylglycerol-3-phosphate + CTP(3-) ⇌ diphosphate(3-) + a CDP-2,3,4-saturated-diacylglycerol in the intracellular. MNXR63932_i (EC 2.7.7.41), encoded by MetaCyc_GJVX_912_MONOMER.
- H(+) + diphosphate(3-) + GTP ⇌ H(+) + guanosine 3'-diphosphate 5'-triphosphate + H2O in the intracellular. MNXR63945_i (EC 3.1.7.2), encoded by MetaCyc_GJVX_1218_MONOMER.
- Dimethylallyl diphosphate + polynucleotide ⇌ diphosphate(3-) + a tRNA containing N6-dimethylallyladenosine in the intracellular. MNXR63935_i (EC 2.5.1.75), encoded by MetaCyc_GJVX_1283_MONOMER.
- diphosphate(3-) + RNA ⇌ RNA + ribonucleoside triphosphate in the intracellular. MNXR14612_i (EC 2.7.7.48, 2.7.7.6), encoded by MetaCyc_GJVX_275_MONOMER or MetaCyc_GJVX_276_MONOMER or MetaCyc_GJVX_317_MONOMER or MetaCyc_GJVX_511_MONOMER.
- RNA + H2O ⇌ a 3' phosphooligonucleotide + nucleoside 3'-phosphate in the intracellular. MNXR61660_i (EC 3.1.27.1, 3.1.27.5), encoded by MetaCyc_GJVX_1109_MONOMER.
- H2O + ribonucleoside triphosphate ⇌ 2 H(+) + ribonucleoside diphosphate + phosphate in the intracellular. NTP phosphohydrolase (EC 3.6.1.15, 3.6.4.13), encoded by MetaCyc_GJVX_1444_MONOMER.
- ribonucleoside diphosphate + a tRNA precursor with a 5' extension ⇌ a tRNA precursor with a 5' extension and a short 3' extension + phosphate in the intracellular. MNXR37999_i (EC 2.7.7.56), no gene assigned.
- a tRNA precursor with a 5' extension and a short 3' extension ⇌ a tRNA precursor with a 5' extension + a nucleoside monophosphate in the intracellular. MNXR38001_i (EC 3.1.13.5), no gene assigned.
- a tRNA precursor with a 5' extension and a long 3' trailer ⇌ a tRNA precursor with a 5' extension + a nucleoside monophosphate in the intracellular. MNXR37944_i (EC 3.1.13.1), encoded by MetaCyc_GJVX_1109_MONOMER.
- a tRNA precursor with a 5' extension ⇌ a single-stranded RNA + an uncharged tRNA in the intracellular. MNXR24308_i (EC 3.1.26.5), encoded by MetaCyc_GJVX_1109_MONOMER or MetaCyc_GJVX_2054_MONOMER.
- RNase III mRNA processing substrate ⇌ RNase III processing product mRNA + 2 a single-stranded RNA in the intracellular. MNXR19663_i (EC 3.1.26.3), encoded by MetaCyc_GJVX_427_MONOMER or MetaCyc_GJVX_1109_MONOMER or MetaCyc_GJVX_1258_MONOMER.
- a tRNA precursor with a 5' extension and a short 3' extension ⇌ a single-stranded RNA + a tRNA precursor with a short 3' extension in the intracellular. MNXR19665_i (EC 3.1.26.5), encoded by MetaCyc_GJVX_1109_MONOMER or MetaCyc_GJVX_2054_MONOMER.
- RNase E degradation substrate mRNA ⇌ a single-stranded RNA in the intracellular. MNXR19661_i (EC 3.1.26.12), encoded by MetaCyc_GJVX_1109_MONOMER.
- RNase E mRNA processing substrate ⇌ RNase E processing product mRNA + a single-stranded RNA in the intracellular. MNXR24321_i (EC 3.1.26.12), encoded by MetaCyc_GJVX_1109_MONOMER.
- 5S rRNA + 2 a single-stranded RNA ⇌ 9S rRNA in the intracellular. MNXR24322_i (EC 3.1.26.12), encoded by MetaCyc_GJVX_1109_MONOMER.
- RNase G degradation substrate mRNA ⇌ 2 a single-stranded RNA in the intracellular. MNXR24323_i (EC 3.1.26.12), encoded by MetaCyc_GJVX_1109_MONOMER.
- a tRNA precursor with a short 3' extension ⇌ an uncharged tRNA + a nucleoside monophosphate in the intracellular. MNXR38002_i (EC 3.1.13.5), no gene assigned.
- ribonucleoside diphosphate + an uncharged tRNA ⇌ a tRNA precursor with a short 3' extension + phosphate in the intracellular. MNXR38000_i (EC 2.7.7.56), no gene assigned.
- H2O + single-stranded DNA ⇌ a single-stranded oligodeoxyribonucleotide + a nucleoside monophosphate in the intracellular. MNXR61637_i (EC 3.1.11.6), encoded by MetaCyc_GJVX_882_MONOMER or MetaCyc_GJVX_883_MONOMER.
- DNA ⇌ a nucleoside monophosphate in the intracellular. MNXR37948_i (EC 3.1.11.-), encoded by MetaCyc_GJVX_1456_MONOMER.
- DNA ⇌ DNA + a nucleoside monophosphate in the intracellular. MNXR36846_i (EC 3.1.11.2), encoded by MetaCyc_GJVX_692_MONOMER.
- RNase R degradation substrate RNA: + H2O ⇌ a nucleoside monophosphate + a diribonucleotide: in the intracellular. RXN0-7023, encoded by MetaCyc_GJVX_681_MONOMER.
- H2O + ribonucleoside triphosphate ⇌ H(+) + diphosphate(3-) + a nucleoside monophosphate in the intracellular. MNXR36946_i (EC 3.6.1.19), encoded by MetaCyc_GJVX_1117_MONOMER.
- a nucleoside monophosphate ⇌ RNase II degradation substrate mRNA in the intracellular. MNXR36848_i (EC 3.1.13.1), encoded by MetaCyc_GJVX_1109_MONOMER.
- a tRNA precursor with a 5' extension and a long 3' trailer ⇌ a tRNA precursor with a 5' extension and a short 3' extension + a nucleoside monophosphate in the intracellular. MNXR37998_i (EC 3.1.13.1), encoded by MetaCyc_GJVX_1109_MONOMER.
- a polycistronic tRNA precursor ⇌ a tRNA precursor with a 5' extension and a short 3' extension + a polycistronic tRNA precursor in the intracellular. MNXR24313_i (EC 3.1.26.12), encoded by MetaCyc_GJVX_1109_MONOMER.
- a polycistronic tRNA precursor ⇌ a polycistronic tRNA precursor + a tRNA precursor with a 5' extension and a long 3' trailer in the intracellular. MNXR24306_i (EC 3.1.26.12), encoded by MetaCyc_GJVX_1109_MONOMER.
- H2O + a RNA-DNA hybrid ⇌ DNA + a nucleoside monophosphate in the intracellular. MNXR61655_i (EC 3.1.26.4), encoded by MetaCyc_GJVX_1016_MONOMER.
- 2'-deoxyribonucleoside triphosphate + DNA ⇌ diphosphate(3-) + DNA in the intracellular. Deoxynucleoside triphosphate:DNA deoxynucleotidyltransferase (EC 2.7.7.31, 2.7.7.49, 2.7.7.7), encoded by MetaCyc_GJVX_2_MONOMER or MetaCyc_GJVX_623_MONOMER or MetaCyc_GJVX_691_MONOMER or MetaCyc_GJVX_1060_MONOMER or MetaCyc_GJVX_1085_MONOMER or MetaCyc_GJVX_1139_MONOMER or MetaCyc_GJVX_1306_MONOMER or MetaCyc_GJVX_1456_MONOMER.
- DNA + 2,6-diamino-5-formamido-4-hydroxypyrimidine ⇌ a DNA containing ring-opened 7-methylguanine + H2O in the intracellular. MNXR36914_i (EC 3.2.2.23), encoded by MetaCyc_GJVX_1138_MONOMER.
- H2O + DNA ⇌ a 5'-phospho terminated DNA + a 3'-hydroxy terminated DNA in the intracellular. MNXR61647_i (EC 3.1.21.7), encoded by MetaCyc_GJVX_331_MONOMER.
- 2 H(+) + diphosphate(3-) + AMP + a [tRNAIle2]-2-lysidine34 ⇌ a [tRNAIle2]-cytidine34 + ATP + L-lysinium(1+) in the intracellular. MNXR63196_i (EC 6.3.4.19), encoded by MetaCyc_GJVX_370_MONOMER.
- a biotinylated [BCCP monomer] + diphosphate(3-) + AMP ⇌ a [biotin-carboxyl-carrier protein monomer] + ATP + biotin in the intracellular. MNXR20176_i (EC 6.3.4.15), no gene assigned.
- ATP + messenger RNA ⇌ diphosphate(3-) + messenger RNA in the intracellular. MNXR62071_i (EC 2.7.7.19), encoded by MetaCyc_GJVX_1027_MONOMER.
- H(+) + 2 phosphate ⇌ diphosphate(3-) + H2O in the intracellular. diphosphate phosphohydrolase (EC 3.6.1.1), encoded by MetaCyc_GJVX_983_MONOMER.
- thioredoxin + ribonucleoside diphosphate ⇌ thioredoxin disulfide + H2O + 2'-deoxyribonucleoside diphosphate in the intracellular. 2'-Deoxyribonucleoside diphosphate:oxidized-thioredoxin 2'-oxidoreductase (EC 1.17.4.1), encoded by MetaCyc_GJVX_1617_MONOMER or MetaCyc_GJVX_1618_MONOMER.
- thioredoxin ⇌ thioredoxin disulfide + 2 e(-) in the intracellular. MNXR64198_i, no gene assigned.
- H(+) + ATP + ribonucleoside diphosphate ⇌ ribonucleoside triphosphate + ADP in the intracellular. ATP:nucleoside-diphosphate phosphotransferase (EC 2.7.4.6), encoded by MetaCyc_GJVX_313_MONOMER.
- H2O + oxaloacetate + propanoyl-CoA ⇌ H(+) + CoA + (2S,3S)-2-methylcitrate(3-) in the intracellular. MNXR61478_i (EC 2.3.3.5), encoded by MetaCyc_GJVX_628_MONOMER.
- (5-hydroxyindol-3-yl)acetaldehyde + L-cysteine zwitterion ⇌ 5-hydroxyindole thiazolidine carboxylate + H2O in the intracellular. MNXR21031_i, no gene assigned.
- succinate(2-) + a menaquinone ⇌ a menaquinol + fumarate(2-) in the intracellular. MNXR52112_i (EC 1.3.5.4), encoded by MetaCyc_GJVX_337_MONOMER.
- L-canavanine + fumarate(2-) ⇌ canavaninosuccinate in the intracellular. MNXR22505_i (EC 4.3.2.1), encoded by MetaCyc_GJVX_487_MONOMER.
- (6R)-5,10-methylenetetrahydrofolate + H2O ⇌ formaldehyde + (6S)-5,6,7,8-tetrahydrofolate in the intracellular. R09093, no gene assigned.
- (6S)-5,6,7,8-tetrahydrofolate + N-formylmethionyl-tRNA(fMet) ⇌ 10-formyltetrahydrofolate(2-) + L-methionyl-tRNA(fMet) in the intracellular. MNXR62026_i (EC 2.1.2.9), encoded by MetaCyc_GJVX_1272_MONOMER.
- undecaprenyldiphosphonato-N-acetyl-(N-acetylglucosaminyl)muramoyl-L-alanyl-gamma-D-glutamyl-L-lysyl-D-alanyl-D-alanine + peptidoglycan ⇌ peptidoglycan + Undecaprenyl diphosphate in the intracellular. MNXR61525_i (EC 2.4.1.129), encoded by MetaCyc_GJVX_962_MONOMER.
- H2O + peptidoglycan ⇌ N-acetyl-D-glucosamine + a peptidoglycan with cleaved N-acetyl-glucosamine in the intracellular. MNXR61699_i (EC 3.2.1.17), encoded by MetaCyc_GJVX_530_MONOMER.
- H2O + beta-D-GlcpNAc-(1->4)-beta-D-GlcpNAc-(1->4)-beta-D-GlcpNAc ⇌ N-acetyl-D-glucosamine + N,N'-diacetylchitobiose in the intracellular. MNXR62645_i (EC 3.2.1.52), encoded by MetaCyc_GJVX_168_MONOMER.
- a prenyl-P-P-GlcNAc-ManNAc-P-Gro-(P-Gro)m-(Glc)n + peptidoglycan ⇌ a peptidoglycan-P-GlcNAc-ManNAc-P-Gro-(P-Gro)m(Glc)n + ditrans,octacis-undecaprenyl phosphate in the intracellular. MNXR64195_i (EC 2.7.8.-), no gene assigned.
- UDP-N-acetylmuramoyl-L-alanyl-gamma-D-glutamyl-L-lysyl-D-alanyl-D-alanine(3-) + ditrans,octacis-undecaprenyl phosphate ⇌ undecaprenyldiphosphonato-N-acetylmuramoyl-L-alanyl-D-gamma-glutamyl-L-lysyl-D-alanyl-D-alanine + UMP(2-) in the intracellular. MNXR36198_i (EC 2.7.8.13), encoded by MetaCyc_GJVX_1347_MONOMER.
- UDP-N-acetylmuramoyl-L-alanyl-D-glutamyl-6-carboxy-L-lysyl-D-alanyl-D-alanine + trans,octacis-decaprenyl phosphate ⇌ N-acetylmuramoyl-pentapeptide-diphospho-decaprenol + UMP(2-) in the intracellular. MNXR62269_i (EC 2.7.8.-), encoded by MetaCyc_GJVX_1347_MONOMER.
- H(+) + N-acetylglucosamine--N-acetylmuramyl-(pentapeptide) pyrophosphoryl-decaprenol + UDP ⇌ N-acetylmuramoyl-pentapeptide-diphospho-decaprenol + UDP-N-acetyl-alpha-D-glucosamine(2-) in the intracellular. MNXR62270_i (EC 2.4.1.227), encoded by MetaCyc_GJVX_1345_MONOMER.
- H(+) + N-acetylmuramoyl-L-alanyl-D-glutamyl-L-lysyl-D-alanine-diphosphoundecaprenyl-N-acetylglucosamine + UDP ⇌ N-acetylmuramoyl-L-alanyl-γ-D-glutamyl-L-lysyl- D-alanyl-diphosphoundecaprenol + UDP-N-acetyl-alpha-D-glucosamine(2-) in the intracellular. MNXR62354_i (EC 2.4.1.227), encoded by MetaCyc_GJVX_1345_MONOMER.